AGORA2 Acinetobacter baumannii AB 2008 15 71: Biotin metabolism
Organism: Acinetobacter baumannii AB 2008 15 71
15 reactions and 7 genes.

reaction | equation | compartment | EC | gene rule | PMID
8-amino-7-oxononanoate synthase | L-alanine + H+ + Pimeloyl-CoA <=> 8-Amino-7-oxononanoate + CO2 + CoA | cytosol | 2.3.1.47 | - | -
adenosylmethionine-8-amino-7-oxononanoate transaminase | 8-Amino-7-oxononanoate + S-Adenosyl-L-methionine <=> S-Adenosyl-4-methylthio-2-oxobutanoate + 7,8-Diaminononanoate | cytosol | 2.6.1.62 | 1221260.3.136.peg | -
dethiobiotin synthase | ATP + CO2 + 7,8-Diaminononanoate => ADP + Dethiobiotin + 3 H+ + phosphate | cytosol | 6.3.3.3 | 1221260.3.139.peg | -
Biotin synthase | S-Adenosyl-L-methionine + Dethiobiotin + Sulfur => Biotin + 5-Deoxyadenosine + H+ + L-methionine | cytosol | 2.8.1.6 | 1221260.3.3394.peg | -
biotin-carboxyl-carrier-protein:carbon-dioxide ligase (ADP-forming) | Holocarboxylase (biotin covalent bound to Lys residue of apoC) + ATP + Bicarbonate => ADP + Carboxybiotin-carboxyl-carrier protein + H+ + phosphate | cytosol | - | (Acinetobacter_baumannii_AB_2008_15_71__.RAST.CDS.391 or Acinetobacter_baumannii_AB_2008_15_71__.RAST.CDS.668) and unknown gene and (Acinetobacter_baumannii_AB_2008_15_71__.RAST.CDS.668 or Acinetobacter_baumannii_AB_2008_15_71__.RAST.CDS.392) and unknown gene | -
Malonyl-CoA methyltransferase BioC | S-Adenosyl-L-methionine + Malonyl-CoA => S-Adenosyl-L-homocysteine + Malonyl-CoA methyl ester | cytosol | 2.1.1.197 | - | -
Malonyl-CoA condensation catalyzed by FabH | H+ + Malonyl-[acyl-carrier protein] + Malonyl-CoA methyl ester => 3-ketoglutaryl-ACP methyl ester + CO2 + CoA | cytosol | - | - | -
3-ketoacyl-ACP-reductase (FabG) | 3-ketoglutaryl-ACP methyl ester + H+ + NADPH => 3-hydroxyglutaryl-ACP methyl ester + NADP+ | cytosol | - | - | -
3-hydroxyacyl-ACP-dehydratase (FabZ) | 3-hydroxyglutaryl-ACP methyl ester => Enoylglutaryl-ACP methyl ester + H2O | cytosol | - | - | -
Enoyl-ACP-reductase (FabI) | Enoylglutaryl-ACP methyl ester + H+ + NADPH => Glutaryl-ACP methyl ester + NADP+ | cytosol | - | - | -
Glutaryl-ACP condensation catalyzed by FabB or FabF | Glutaryl-ACP methyl ester + H+ + Malonyl-[acyl-carrier protein] => 3-ketopimeloyl-ACP methyl ester + acyl carrier protein + CO2 | cytosol | - | - | -
3-ketoacyl-ACP-reductase (FabG) | 3-ketopimeloyl-ACP methyl ester + H+ + NADPH => 3-hydroxypimeloyl-ACP methyl ester + NADP+ | cytosol | - | - | -
3-hydroxyacyl-ACP-dehydratase (FabZ) | 3-hydroxypimeloyl-ACP methyl ester => Enoylpimeloyl-ACP methyl ester + H2O | cytosol | - | - | -
Enoyl-ACP-reductase (FabI) | Enoylpimeloyl-ACP methyl ester + H+ + NADPH => NADP+ + Pimeloyl-ACP methyl ester | cytosol | - | - | -
Cleavage of ester from pimeloyl-ACP methyl ester (BioH) | H2O + Pimeloyl-ACP methyl ester => H+ + methanol + Pimeloyl-ACP | cytosol | 3.1.1.85 | 1221260.3.135_6.peg | -